Lactobacillus salivarius str. Ren (Tjmoutinho/Lactobacillus), a genome-scale metabolic model of Ligilactobacillus salivarius str. Ren: subsystems with one or two reactions
The model file names no subsystems; reactions are grouped by the subsystem or pathway that their identifiers have in BiGG, VMH, KEGG or MetaCyc, so a group may be only a fragment of its pathway.

Sphingolipid metabolism
- H2O + LacCer <=> Galactose + Glucocerebroside in the cytosol. beta-D-Galactosyl-1,4-beta-D-glucosylceramide galactohydrolase (EC 3.2.1.23), encoded by 1194971_._3_._peg_._388.
- H2O + LacCer <=> beta D-Galactose + Glucocerebroside in the cytosol. beta-D-Galactosyl-1,4-beta-D-glucosylceramide galactohydrolase (EC 3.2.1.23), encoded by 1194971_._3_._peg_._388.

Benzoate degradation
- NADP + (S)-3-Hydroxybutyryl-CoA <=> NADPH + H+ + Acetoacetyl-CoA in the cytosol. (S)-3-Hydroxybutanoyl-CoA:NADP+ oxidoreductase (EC 1.1.1.157), encoded by 1194971_._3_._peg_._144 or 1194971_._3_._peg_._144.
- H+ + 4-Carboxymuconolactone => CO2 + 3-oxoadipate-enol-lactone in the cytosol. 4-Carboxymuconolactone carboxy-lyase (EC 4.1.1.44), encoded by 1194971_._3_._peg_._135 or 1194971_._3_._peg_._136.

Limonene and pinene degradation
- H2O + NAD + trans-2-Methyl-5-isopropylhexa-2,5-dienal <=> NADH + 2 H+ + trans-2-Methyl-5-isopropylhexa-2,5-dienoic acid in the cytosol. trans-2-Methyl-5-isopropylhexa-2,5-dienal dehydrogenase (EC 1.2.1.-), encoded by 1194971_._3_._peg_._319.
- H2O + NAD + cis-2-Methyl-5-isopropylhexa-2,5-dienal <=> NADH + 2 H+ + cis-2-Methyl-5-isopropylhexa-2,5-dienoic acid in the cytosol. cis-2-Methyl-5-isopropylhexa-2,5-dienal dehydrogenase (EC 1.2.1.-), encoded by 1194971_._3_._peg_._319.

S-adenosyl-L-methionine cycle I
- S-Ribosylhomocysteine => Homocysteine + 4-5-dihydroxy-2-3-pentanedione in the cytosol. S-ribosylhomocysteine lyase (EC 4.4.1.21), encoded by 1194971_._3_._peg_._1126.

glycerol-3-phosphate to cytochrome bo oxidase electron transfer
- Glycerol-3-phosphate + Ubiquinone-8 => Glycerone-phosphate + Ubiquinol-8 in the cytosol. sn-glycerol 3-phosphate:ubiquinone-8 oxidoreductase (EC 1.1.5.3, 1.1.99.5), encoded by 1194971_._3_._peg_._118.
- Glycerol-3-phosphate + 2-Demethylmenaquinone 8 => Glycerone-phosphate + 2-Demethylmenaquinol 8 in the cytosol. anaerobic glycerol-3-phosphate dehydrogenase (EC 1.1.5.3, 1.1.99.5), encoded by 1194971_._3_._peg_._118.

(aminomethyl)phosphonate degradation
- H2O + PPi => 2 Phosphate + H+ in the cytosol. diphosphate phosphohydrolase (EC 3.6.1.1), encoded by 1194971_._3_._peg_._775.

beta-Alanine metabolism
- H2O + N-Acetyl-beta-alanine <=> Acetate + beta-Alanine in the cytosol. N-Acetyl-beta-alanine amidohydrolase (EC 3.5.1.21), encoded by 1194971_._3_._peg_._1391.
- beta-Alanyl-CoA <=> NH3 + Acrylyl-CoA in the cytosol. beta-alanyl-CoA ammonia-lyase (acryloyl-CoA-forming) (EC 4.3.1.6), encoded by 1194971_._3_._peg_._314.

Phosphonate and phosphinate metabolism
- CTP + Ciliatine <=> PPi + H+ + CMPciliatine in the cytosol. CTP:ethanolamine-phosphate cytidylyltransferase (EC 2.7.7.14), encoded by 1194971_._3_._peg_._510.

Ascorbate and aldarate metabolism
- D-Mucic acid => H2O + 5-Dehydro-4-deoxy-D-glucarate in the cytosol. galactarate hydro-lyase (5-dehydro-4-deoxy-D-glucarate-forming) (EC 4.2.1.42), encoded by 1194971_._3_._peg_._1478.
- Phosphate + H+ + GDP-L-galactose <=> GDP + L-Galactose 1-phosphate in the cytosol. rxn07493 (EC 2.7.7.-, 2.7.7.69), encoded by 1194971_._3_._peg_._714.

2-deoxy-D-glucose 6-phosphate degradation
- NAD + 2-Deoxy-D-gluconate <=> NADH + H+ + 3-Dehydro-2-deoxy-D-gluconate in the cytosol. 2-deoxy-D-gluconate 3-dehydrogenase (EC 1.1.1.125), encoded by 1194971_._3_._peg_._1731.

Inositol phosphate metabolism
- H2O + Inositol 1-phosphate => Phosphate + L-Inositol in the cytosol. 1D-myo-Inositol 1-phosphate phosphohydrolase (EC 3.1.3.25), encoded by 1194971_._3_._peg_._660.
- H2O + Inositol 4-phosphate => Phosphate + L-Inositol in the cytosol. 1D-myo-Inositol 4-phosphate phosphohydrolase (EC 3.1.3.25), encoded by 1194971_._3_._peg_._660.

pyruvate fermentation to opines
- H2O + NAD + beta-Alanopine <=> NADH + Pyruvate + H+ + beta-Alanine in the cytosol. N-(D-1-carboxyethyl)-beta-alanine:NAD+ oxidoreductase (beta-alanine-forming) (EC 1.5.1.26), encoded by 1194971_._3_._peg_._717.

L-proline biosynthesis II (from arginine)
- H2O + 2 H+ + Citrulline <=> CO2 + NH3 + Ornithine in the cytosol. L-Citrulline N5-carbamoyldihydrolase (EC 3.5.1.20), encoded by 1194971_._3_._peg_._1742 or 1194971_._3_._peg_._527.

poly(ribitol phosphate) wall teichoic acid biosynthesis I (B. subtilis)
- UDP-N-acetyl-D-mannosamine + Undecaprenyl diphospho N-acetyl-glucosamine <=> UDP + N-Acetyl-beta-D-mannosaminyl-1,4-N-acetyl-D- glucosaminyldiphosphoundecaprenol in the cytosol. UDP-N-acetyl-D-mannosamine:N-acetyl-beta-D-glucosaminyldiphosphoundecaprenol beta-1,4-N-acetylmannosaminyltransferase (EC 2.4.1.187), encoded by 1194971_._3_._peg_._1200.

fructan biosynthesis
- 2 Sucrose <=> D-Glucose + 1F-beta-D-Fructosylsucrose in the cytosol. sucrose:sucrose 1'-beta-D-fructosyltransferase (EC 2.4.1.99), encoded by 1194971_._3_._peg_._1199 or 1194971_._3_._peg_._1920.

glycerol degradation I
- Glycerol [cytosol] <=> Glycerol [extracellular]. glycerol transport in/out via diffusion reversible, encoded by 1194971_._3_._peg_._119 or 1194971_._3_._peg_._1564 or 1194971_._3_._peg_._475.

citrate lyase activation
- ATP + Dephospho-CoA <=> Adenine + 2'-(5''-triphosphoribosyl)-3'-dephospho-CoA in the cytosol. ATP:3'-dephospho-CoA 5-triphosphoribosyltransferase (EC 2.4.2.52, 2.7.8.25), encoded by 1194971_._3_._peg_._600.

Butirosin and neomycin biosynthesis
- NADH + FMN + 2 H+ => NAD + FMNH2 in the cytosol. FMNH2:NAD+ oxidoreductase (EC 1.5.1.-, 1.5.1.29, 1.5.1.39), encoded by 1194971_._3_._peg_._1430.

Clavulanic acid biosynthesis
- L-Arginine + Glyceraldehyde3-phosphate <=> Phosphate + H+ + L-N2-(2-Carboxyethyl)arginine in the cytosol. rxn03762 (EC 2.5.1.66), encoded by 1194971_._3_._peg_._353 or 1194971_._3_._peg_._610.

Riboflavin metabolism
- ATP + Riboflavin <=> ADP + FMN + H+ in the cytosol. ATP:riboflavin 5'-phosphotransferase (EC 2.7.1.26), encoded by 1194971_._3_._peg_._584 and 1194971_._3_._peg_._584.
- ATP + FMN => PPi + FAD in the cytosol. ATP:FMN adenylyltransferase (EC 2.7.7.2), encoded by 1194971_._3_._peg_._584 and 1194971_._3_._peg_._584.

Carbon fixation in photosynthetic organisms
- Sedoheptulose 1,7-bisphosphate <=> Glycerone-phosphate + D-Erythrose4-phosphate in the cytosol. Sedoheptulose 1,7-bisphosphate D-glyceraldehyde-3-phosphate-lyase (EC 4.1.2.-, 4.1.2.13), encoded by 1194971_._3_._peg_._418.
- Phosphate + D-fructose-6-phosphate => H2O + Acetylphosphate + D-Erythrose4-phosphate in the cytosol. D-fructose-6-phosphate D-erythrose-4-phosphate-lyase (adding phosphate; acetyl-phosphate-forming) (EC 4.1.2.22), encoded by 1194971_._3_._peg_._1435.

Aminobenzoate degradation
- H2O + Benzamide => NH3 + Benzoate in the cytosol. Acylamide aminohydrolase (EC 3.5.1.4), encoded by 1194971_._3_._peg_._1795.
- H2O + 4-Nitrophenyl phosphate => Phosphate + PNP in the cytosol. 4-Nitrophenyl phosphate phosphohydrolase (EC 3.1.3.1, 3.1.3.2, 3.1.3.41), encoded by 1194971_._3_._peg_._1260.

acetyl-CoA fermentation to butanoate II
- NADP + 3-Hydroxybutanoyl-CoA <=> NADPH + 2 H+ + Acetoacetyl-CoA in the cytosol. (S)-3-Hydroxybutanoyl-CoA:NADP+ oxidoreductase (EC 1.1.1.157, 1.1.1.36), encoded by 1194971_._3_._peg_._144.

Synthesis and degradation of ketone bodies
- H2O + Acetyl-CoA + Acetoacetyl-CoA => CoA + H+ + HMG-CoA in the cytosol. acetyl-CoA:acetoacetyl-CoA C-acetyltransferase (thioester-hydrolysing, carboxymethyl-forming) (EC 2.3.3.10, 4.1.3.5), encoded by 1194971_._3_._peg_._532.

Ether lipid metabolism
- CMP + 2 H+ + Plasmenylethanolamine <=> CDPethanolamine + 1-Alkenyl-2-acylglycerol in the cytosol. rxn07261 (EC 2.7.8.1), encoded by 1194971_._3_._peg_._999.
- CDPethanolamine + 1-Alkyl-2-acylglycerol <=> CMP + 2 H+ + 1-Alkyl-2-acylglycerophosphoethanolamine in the cytosol. CDPethanolamine:1-alkyl-2-acylglycerol ethanolaminephosphotransferase (EC 2.7.8.1), encoded by 1194971_._3_._peg_._999.

Lipoic acid metabolism
- ATP + Lipoate <=> PPi + Lipoyl-AMP in the cytosol. ATP:lipoate adenylyltransferase (EC 2.7.7.63), encoded by 1194971_._3_._peg_._158.

succinoglycan biosynthesis
- UDP-galactose + Undecaprenylphosphate <=> UMP + alpha-D-Galactosyl-diphosphoundecaprenol in the cytosol. UDP galactose:undecaprenyl-phosphate galactose phosphotransferase (EC 2.7.8.6), encoded by 1194971_._3_._peg_._1481.

superpathway of chorismate metabolism
- H2O + GTP => Formate + H+ + 7,8-Dihydroneopterin 3'-triphosphate in the cytosol. GTP 7,8-8,9-dihydrolase (EC 3.5.4.16), encoded by 1194971_._3_._peg_._878.
- 1-4-Dihydroxy-2-naphthoate + Farnesylfarnesylgeraniol => CO2 + PPi + 2-Demethylmenaquinol 8 in the cytosol. 1,4-dihydroxy-2-naphthoate octaprenyltransferase (EC 2.5.1.74), no gene assigned.

Polycyclic aromatic hydrocarbon degradation
- H2O + NAD + 1-Hydroxy-2-naphthaldehyde <=> NADH + 2 H+ + 1-Hydroxy-2-naphthoate in the cytosol. rxn03921 (EC 1.2.1.-), encoded by 1194971_._3_._peg_._319.
- H2O + NAD + o-Formylbenzoic acid <=> NADH + 2 H+ + Phthalate in the cytosol. 2-formylbenzoate:NAD+ oxidoreductase (EC 1.2.1.78), encoded by 1194971_._3_._peg_._319.

Lysine degradation
- 2-Oxo-6-aminocaproate => H2O + H+ + delta1-Piperideine-2-carboxylate in the cytosol. 6-Amino-2-oxohexanoate cyclation, no gene assigned.
- H2O + NADP + Lysopine <=> NADPH + Pyruvate + L-Lysine + H+ in the cytosol. N2-(D-1-carboxylethyl)-L-lysine:NADP+ oxidoreductase (L-lysine-forming) (EC 1.5.1.16), encoded by 1194971_._3_._peg_._1202.

Chloroalkane and chloroalkene degradation
- NAD + trans-3-Chloro-2-propene-1-ol <=> NADH + H+ + 3-Chloroallyl aldehyde in the cytosol. trans-3-Chloro-2-propene-1-ol:NAD+ oxidoreductase (EC 1.1.1.1), encoded by 1194971_._3_._peg_._1658 or 1194971_._3_._peg_._1785 or 1194971_._3_._peg_._1894.
- NAD + cis-3-Chloro-2-propene-1-ol <=> NADH + H+ + cis-3-Chloroallyl aldehyde in the cytosol. cis-3-Chloro-2-propene-1-ol:NAD+ oxidoreductase (EC 1.1.1.1), encoded by 1194971_._3_._peg_._1658 or 1194971_._3_._peg_._1785 or 1194971_._3_._peg_._1894.

Flavone and flavonol biosynthesis
- S-Adenosyl-L-methionine + Apigenin <=> S-Adenosyl-homocysteine + H+ + Acacetin in the cytosol. S-Adenosyl-L-methionine:5,7,4'-trihydroxyflavone 4'-O-methyltransferase (EC 2.1.1.75), encoded by 1194971_._3_._peg_._894.

Butanoate metabolism
- ACTN <=> (S)-Acetoin in the cytosol. (R)-Acetoin racemase (EC 5.1.2.4), encoded by 1194971_._3_._peg_._1753.

rubber biosynthesis
- Isopentenyldiphosphate + Farnesyldiphosphate => PPi + H+ + trans,trans,cis-Geranylgeranyl diphosphate in the cytosol. Farnesyl diphosphate:Isopentenyl diphosphate farnesyl cistransferase (EC 2.5.1.-), encoded by 1194971_._3_._peg_._572.

Nitrogen metabolism
- H2O + NADP + Nitrite <=> NADPH + H+ + Nitrate in the cytosol. nitrite:NADP+ oxidoreductase (EC 1.7.1.2, 1.7.1.3), encoded by 1194971_._3_._peg_._1089.

sophoraflavanone G biosynthesis
- DMAPP + Leachianone G <=> PPi + H+ + Sophoraflavanone G in the cytosol. dimethylallyl-diphosphate:leachianone-G 2''-dimethylallyltransferase (EC 2.5.1.71), encoded by 1194971_._3_._peg_._560.

glycerol degradation V
- Phosphoenolpyruvate + Glycerone <=> Pyruvate + Glycerone-phosphate in the cytosol. Phosphoenolpyruvate:glycerone phosphotransferase (EC 2.7.1.121), encoded by 1194971_._3_._peg_._1565 or 1194971_._3_._peg_._1565 or 1194971_._3_._peg_._1566 or 1194971_._3_._peg_._1567.

heterolactic fermentation
- NAD + 6-Phospho-D-gluconate <=> NADH + CO2 + D-Ribulose5-phosphate in the cytosol. rxn11040 (EC 1.1.1.343, 1.1.1.44), encoded by 1194971_._3_._peg_._653.

ATP biosynthesis
- ADP [cytosol] + Phosphate [cytosol] + 4 H+ [extracellular] <=> H2O [cytosol] + ATP [cytosol] + 3 H+ [cytosol]. F(1)-ATPase (EC 3.6.3.14, 7.1.2.2), encoded by 1194971_._3_._peg_._604 and 1194971_._3_._peg_._605 and 1194971_._3_._peg_._606 and 1194971_._3_._peg_._607 and 1194971_._3_._peg_._608.

Citrate cycle (TCA cycle)
- L-Malate <=> H2O + Fumarate in the cytosol. (S)-malate hydro-lyase (fumarate-forming) (EC 4.2.1.2), encoded by 1194971_._3_._peg_._1265.

Lipopolysaccharide biosynthesis
- CTP + KDO => PPi + H+ + CMP-KDO in the cytosol. CTP:3-deoxy-D-manno-octulosonate cytidylyltransferase (EC 2.7.7.38), encoded by 1194971_._3_._peg_._573.

superpathway of methylglyoxal degradation
- D-Lactate + Ubiquinone-8 => Pyruvate + Ubiquinol-8 in the cytosol. D-lactate dehydrogenase (EC 1.1.-.-, 1.1.2.4, 1.1.5.-), encoded by 1194971_._3_._peg_._1778 or 1194971_._3_._peg_._317.

aerobic respiration I (cytochrome c)
- NADH + H+ + Ubiquinone-8 => NAD + Ubiquinol-8 in the cytosol. dihydronicotinamide adenine dinucleotide-coenzyme Q reductase (EC 1.6.5.2, 1.6.5.3, 1.6.5.9), encoded by 1194971_._3_._peg_._142 or 1194971_._3_._peg_._1809 or 1194971_._3_._peg_._973.

lactose degradation II
- H2O + 3-Ketolactose <=> beta-D-Glucose + 3-Keto-beta-D-galactose in the cytosol. 3-Ketolactose galactohydrolase (EC 3.2.1.23), encoded by 1194971_._3_._peg_._388.

Toluene degradation
- NAD + (Hydroxymethylphenyl)succinyl-CoA <=> NADH + H+ + Benzoylsuccinyl-CoA in the cytosol. (3S)-3-Hydroxyacyl-CoA:NAD+ oxidoreductase (EC 1.1.1.35), encoded by 1194971_._3_._peg_._144.

Carotenoid biosynthesis
- Violaxanthin <=> Neoxanthin in the cytosol. violaxanthin-neoxanthin isomerase (epoxide-opening) (EC 5.3.99.9), encoded by 1194971_._3_._peg_._1193 or 1194971_._3_._peg_._1424 or 1194971_._3_._peg_._1437 or 1194971_._3_._peg_._1638.
- 9'-cis-Neoxanthin <=> 9-cis-Violaxanthin in the cytosol. violaxanthin-neoxanthin isomerase (epoxide-opening) (EC 5.3.99.9), encoded by 1194971_._3_._peg_._1193 or 1194971_._3_._peg_._1424 or 1194971_._3_._peg_._1437 or 1194971_._3_._peg_._1638.

Cyanoamino acid metabolism
- (Z)-Phenylacetaldehyde oxime <=> H2O + Benzyl cyanide in the cytosol. (Z)-phenylacetaldehyde-oxime hydro-lyase (EC 4.99.1.7), encoded by 1194971_._3_._peg_._371.

Metabolism of xenobiotics by cytochrome P450
- NADH + H+ + Chloral hydrate <=> H2O + NAD + Trichloroethanol in the cytosol. Trichloroethanol:NAD+ oxidoreductase (EC 1.1.1.1), encoded by 1194971_._3_._peg_._1658 or 1194971_._3_._peg_._1785 or 1194971_._3_._peg_._1894.

Glycosphingolipid biosynthesis - ganglio series
- CMP-N-acetylneuraminate + GM3 <=> CMP + H+ + GD3 in the cytosol. CMP-N-acetylneuraminate:alpha-N-acetylneuraminyl-2,3-beta-D-galactoside alpha-2,8-N-acetylneuraminyltransferase (EC 2.4.99.8), encoded by 1194971_._3_._peg_._542.
- H2O + GM1 <=> Galactose + GM2 in the cytosol. D-Galactosyl-N-acetyl-D-galactosaminyl-(N-acetylneuraminyl)-D- galactosyl-D-glucosylceramide galactohydrolase (EC 3.2.1.23), encoded by 1194971_._3_._peg_._388.

L-methionine salvage from L-homocysteine
- Homocysteine + S-Methyl-L-methionine <=> 2 L-Methionine + H+ in the cytosol. S-methylmethionine homocysteine transmethylase (EC 2.1.1.10), encoded by 1194971_._3_._peg_._1627.

L-lysine biosynthesis V
- NADPH + H+ + N2-Acetyl-L-aminoadipyl-delta-phosphate => NADP + Phosphate + N2-Acetyl-L-aminoadipate semialdehyde in the cytosol. rxn04658 (EC 1.2.1.-), encoded by 1194971_._3_._peg_._319.

Drug metabolism - other enzymes
- PRPP + 5-FU <=> PPi + 5-Fluorouridine monophosphate in the cytosol. 5-fluorouridine monophosphate:diphosphate phospho-alpha-D-ribosyl-transferase (EC 2.4.2.10), encoded by 1194971_._3_._peg_._675.
- H2O + H+ + 5'-Deoxy-5-fluorocytidine <=> NH3 + Doxifluridine in the cytosol. 5'-deoxy-5-fluorocytidine aminohydrolase (EC 3.5.4.5), encoded by 1194971_._3_._peg_._539.

Styrene degradation
- H2O + Acrylamide => NH3 + Acrylate in the cytosol. AMID5 (EC 3.5.1.4), encoded by 1194971_._3_._peg_._1795.

C5-Branched dibasic acid metabolism
- CO2 + 2-Oxobutyrate <=> H+ + Methyloxaloacetate in the cytosol. methyloxaloacetate carboxy-lyase (2-oxobutanoate-forming) (EC 4.1.1.3), encoded by 1194971_._3_._peg_._692.

Tyrosine metabolism
- O2 + 2 p-hydroxyphenylpyruvate <=> 2 CO2 + 2 4-Hydroxyphenylacetate in the cytosol. 4-Hydroxyphenylpyruvate:oxygen oxidoreductase (decarboxylating) (EC 1.2.3.13), encoded by 1194971_._3_._peg_._1318 or 1194971_._3_._peg_._16.
- NAD + 3,4-Dihydroxyphenylethyleneglycol <=> NADH + H+ + 3,4-Dihydroxymandelaldehyde in the cytosol. 3,4-Dihydroxyphenylethyleneglycol:NAD+ oxidoreductase (EC 1.1.1.1), encoded by 1194971_._3_._peg_._1658 or 1194971_._3_._peg_._1785 or 1194971_._3_._peg_._1894.

sedoheptulose bisphosphate bypass
- ATP + Sedoheptulose7-phosphate <=> ADP + H+ + Sedoheptulose 1,7-bisphosphate in the cytosol. ATP:Sedoheptulose 7-phosphate 1-phosphotransferase (EC 2.7.1.11), encoded by 1194971_._3_._peg_._814 or (1194971_._3_._peg_._1577 or 1194971_._3_._peg_._523).

Polyketide sugar unit biosynthesis
- dTDP-4-amino-4,6-dideoxy-D-glucose <=> NH3 + dTDP-3-oxo-4,6-dideoxy-D-glucose in the cytosol. dTDP-4-amino-4,6-dideoxy-D-glucose ammonia-lyase(dTDP-3-oxo-4,6-dideoxy-D-glucose-forming) (EC 4.3.1.-), encoded by 1194971_._3_._peg_._1211.

pentose phosphate pathway (oxidative branch) I
- NADP + D-glucose-6-phosphate <=> NADPH + H+ + 6-phospho-D-glucono-1-5-lactone in the cytosol. D-glucose-6-phosphate:NADP+ 1-oxidoreductase (EC 1.1.1.363, 1.1.1.49), encoded by 1194971_._3_._peg_._472.

2'-deoxymugineic acid phytosiderophore biosynthesis
- 3 S-Adenosyl-L-methionine <=> 4 H+ + 3 5-Methylthioadenosine + Nicotianamine in the cytosol. S-adenosyl-L-methionine:S-adenosyl-L-methionine 3-amino-3-carboxypropyltransferase (EC 2.5.1.43), encoded by 1194971_._3_._peg_._1653.

superpathway of pentose and pentitol degradation
- D-Arabinonate <=> H2O + 2-Dehydro-3-deoxy-D-xylonate in the cytosol. D-Arabinonate hydro-lyase (EC 4.2.1.5), encoded by 1194971_._3_._peg_._1576.

L-isoleucine degradation I
- NAD + CoA + 3MOP => NADH + CO2 + 2-Methylbutyryl-CoA in the cytosol. (S)-3-methyl-2-oxopentanoate:NAD+ 2-oxidoreductase (CoA-methylbutanoylating) (EC 1.2.1.-, 1.2.1.25), no gene assigned.

glycine betaine biosynthesis IV (from glycine)
- S-Adenosyl-homocysteine + H+ + BET => S-Adenosyl-L-methionine + Dimethylglycine in the cytosol. S-adenosyl-L-methionine:N,N-dimethylglycine N-methyltransferase (EC 2.1.1.-, 2.1.1.157, 2.1.1.161), no gene assigned.
- S-Adenosyl-homocysteine + H+ + Dimethylglycine => S-Adenosyl-L-methionine + Sarcosine in the cytosol. S-adenosyl-L-methionine:sarcosine N-methyltransferase (EC 2.1.1.-, 2.1.1.156, 2.1.1.157), no gene assigned.

enterobacterial common antigen biosynthesis
- UDP-N-acetylglucosamine + Undecaprenylphosphate => UMP + Undecaprenyl diphospho N-acetyl-glucosamine in the cytosol. UDP-N-acetyl-D-glucosamine:undecaprenyl-phosphate N-acetyl-D-glucosamine phosphotransferase (EC 2.7.8.33), no gene assigned.

superpathway of ergosterol biosynthesis I
- NADP + 2 PPi + H+ + Supraene => NADPH + 2 Farnesyldiphosphate in the cytosol. Squalene synthase (EC 2.5.1.21), no gene assigned.

L-leucine degradation I
- NAD + CoA + 4MOP => NADH + CO2 + Isovaleryl-CoA in the cytosol. 4-methyl-2-oxopentanoate:NAD+ oxidoreductase (CoA-mehtylpropanoylating) (EC 1.2.1.25), no gene assigned.